One subsystem of Clostridium_acetobutylicum_ATCC_824_SEED_model (Waschina/gapseqEval), a genome-scale metabolic model of Clostridium acetobutylicum ATCC 824: 4 reactions.
The model file names no subsystems; reactions are grouped by the subsystem or pathway that their identifiers have in BiGG, VMH, KEGG or MetaCyc, so a group may be only a fragment of its pathway.

1. 5-methyltetrahydrofolate:NADP+ oxidoreductase, EC 1.5.1.20
   NADPH + 5-10-Methylenetetrahydrofolate + H+ -> 5-Methyltetrahydrofolate + NADP  (cytosol_0)
   Genes: unknown gene

2. Trimethylsulfonium:tetrahydrofolate N-methyltransferase, EC 2.1.1.19
   Methyl sulfide + H+ + 5-Methyltetrahydrofolate -> Trimethylsulfonium + Tetrahydrofolate  (cytosol_0)
   Genes: unknown gene

3. 10-formyltetrahydrofolate:NADP+ oxidoreductase, EC 1.5.1.6
   Tetrahydrofolate + H+ + CO2 + NADPH -> H2O + NADP + 10-Formyltetrahydrofolate  (cytosol_0)
   Genes: unknown gene

4. 5 6 7 8 tetrahydrofolate NADP plus oxidoreductase, EC 1.5.1.3
   2 NADPH + Folate + 2 H+ -> Tetrahydrofolate + 2 NADP  (cytosol_0)
   Genes: unknown gene

Subsystem: One carbon pool by folate